One subsystem of reduced_model_S11 (LewisLabUCSD/iCHO3K), a genome-scale metabolic model of an organism or community that the file does not name: 9 reactions and 23 genes.

1. Aminobutyraldehyde dehydrogenase (mitochondrial), EC 1.2.1.-, 1.2.1.19, 1.2.1.3
   h2o + NAD+ + 4-aminobutanal → 2 H+ + NADH + 4-aminobutanoate  (mitochondrion)
   Genes: Aldh2

2. Propenoyl-CoA hydrolase (m), EC 4.2.1.116, 4.2.1.17
   h2o + acryloyl-coa(4-) → 3-hydroxypropionyl-coa  (mitochondrion)
   Genes: Echs1 or (Hadha and Hadhb) or Auh or Ehhadh

3. 3-hydroxyisobutyryl-Coenzyme A hydrolase (mitochondrial), EC 3.1.2.4
   h2o + 3-hydroxypropionyl-coa → CoA + H+ + 3-hydroxypropanoate  (mitochondrion)
   Genes: Hibch

4. Spermidine:(acceptor) oxidoreductase
   h2o + o2 + spermidine → hydrogen peroxide + 4-aminobutanal + 1 3 diaminopropane c3h12n2  (cytosol)
   Genes: Smox

5. 1,3-Diaminopropane:oxygen oxidoreductase (deaminating)
   h2o + o2 + 1 3 diaminopropane c3h12n2 → ammonium + hydrogen peroxide + beta-aminopropion aldehyde  (cytosol)
   Genes: Aoc3 or LOC100771382 or Aoc2 or LOC100763954

6. beta-Aminopropion aldehyde:NAD+ oxidoreductase
   h2o + NAD+ + beta-aminopropion aldehyde → 2 H+ + NADH + beta-alanine  (cytosol)
   Genes: LOC100757658 or Aldh7a1 or Aldh9a1 or Aldh1b1 or Aldh1a2 or LOC100761706

7. carnosine synthase
   atp c10h12n5o13p3 + beta-alanine + l-histidine → H+ + phosphate + adp c10h12n5o10p2 + l-carnosine  (cytosol)
   Genes: Carns1

8. Nalpha-(beta-alanyl)-L-histidine hydrolase IR
   h2o + l-carnosine → beta-alanine + l-histidine  (cytosol)
   Genes: Cndp1 or Cndp2

9. Aminobutyraldehyde dehydrogenase, EC 1.2.1.-, 1.2.1.19, 1.2.1.3
   h2o + NAD+ + 4-aminobutanal → 2 H+ + NADH + 4-aminobutanoate  (cytosol)
   Genes: Aldh9a1 or LOC100761706 or LOC100768367 or LOC100768654

Subsystem: BETA-ALANINE METABOLISM